Cardiolipin Biosynthesis CL(22:6(4Z,7Z,10Z,13Z,16Z,19Z)/20:4(5Z,8Z,11Z,14Z)/22:6(4Z,7Z,10Z,13Z,16Z,19Z)/20:4(5Z,8Z,11Z,14Z)) (SMP0080417, PW081433)

Organism: Bos taurus
Category: Metabolic

Reactions:
1. NADH + Dihydroxyacetone phosphate + Hydrogen Ion => NAD + Glycerol 3-phosphate; catalyst: Glycerol-3-phosphate dehydrogenase [NAD(+)], cytoplasmic (GPD1)
2. Docosahexaenoyl-CoA + Glycerol 3-phosphate => Coenzyme A + LPA(22:6(4Z,7Z,10Z,13Z,16Z,19Z)/0:0); catalyst: Dihydroxyacetone phosphate acyltransferase (GNPAT)
3. Arachidonyl-CoA + LPA(22:6(4Z,7Z,10Z,13Z,16Z,19Z)/0:0) => Coenzyme A + PA(22:6(4Z,7Z,10Z,13Z,16Z,19Z)/20:4(5Z,8Z,11Z,14Z)); catalyst: 1-acyl-sn-glycerol-3-phosphate acyltransferase delta (AGPAT4)
4. Transport: PA(22:6(4Z,7Z,10Z,13Z,16Z,19Z)/20:4(5Z,8Z,11Z,14Z)) [Mitochondrial Outer Membrane] => PA(22:6(4Z,7Z,10Z,13Z,16Z,19Z)/20:4(5Z,8Z,11Z,14Z)) [Mitochondrial Inner Membrane]
5. Cytidine triphosphate + PA(22:6(4Z,7Z,10Z,13Z,16Z,19Z)/20:4(5Z,8Z,11Z,14Z)) => CDP-DG(22:6(4Z,7Z,10Z,13Z,16Z,19Z)/20:4(5Z,8Z,11Z,14Z)) + Pyrophosphate; catalyst: Phosphatidate cytidylyltransferase 2 (CDS2); EC 2.7.7.41
6. CDP-DG(22:6(4Z,7Z,10Z,13Z,16Z,19Z)/20:4(5Z,8Z,11Z,14Z)) + Glycerol 3-phosphate => Cytidine monophosphate + PGP(22:6(4Z,7Z,10Z,13Z,16Z,19Z)/20:4(5Z,8Z,11Z,14Z)); catalyst: CDP-diacylglycerol--glycerol-3-phosphate 3-phosphatidyltransferase, mitochondrial (PGS1); EC 2.7.8.5
7. Water + PGP(22:6(4Z,7Z,10Z,13Z,16Z,19Z)/20:4(5Z,8Z,11Z,14Z)) => PG(22:6(4Z,7Z,10Z,13Z,16Z,19Z)/20:4(5Z,8Z,11Z,14Z)) + Phosphate; catalyst: Protein tyrosine phosphatase, mitochondrial 1 (PTPMT1)
8. PG(22:6(4Z,7Z,10Z,13Z,16Z,19Z)/20:4(5Z,8Z,11Z,14Z)) + CDP-DG(22:6(4Z,7Z,10Z,13Z,16Z,19Z)/20:4(5Z,8Z,11Z,14Z)) => Cytidine monophosphate + CL(22:6(4Z,7Z,10Z,13Z,16Z,19Z)/20:4(5Z,8Z,11Z,14Z)/22:6(4Z,7Z,10Z,13Z,16Z,19Z)/20:4(5Z,8Z,11Z,14Z)); catalyst: CRLS1 protein (CRLS1)

Linked pathways:
Glycolysis via Dihydroxyacetone phosphate

Proteins:
Glycerol-3-phosphate dehydrogenase [NAD(+)], cytoplasmic (GPD1, Q5EA88); Phosphatidate cytidylyltransferase 2 (CDS2, A0JNC1); Dihydroxyacetone phosphate acyltransferase (GNPAT, A4IF87); CDP-diacylglycerol--glycerol-3-phosphate 3-phosphatidyltransferase, mitochondrial (PGS1, Q2KJ28); CRLS1 protein (CRLS1, A5PJS7); Protein tyrosine phosphatase, mitochondrial 1 (PTPMT1, Q2NKZ7); 1-acyl-sn-glycerol-3-phosphate acyltransferase delta (AGPAT4, Q5E9R2)

Metabolites:
Arachidonyl-CoA; CDP-DG(22:6(4Z,7Z,10Z,13Z,16Z,19Z)/20:4(5Z,8Z,11Z,14Z)); CL(22:6(4Z,7Z,10Z,13Z,16Z,19Z)/20:4(5Z,8Z,11Z,14Z)/22:6(4Z,7Z,10Z,13Z,16Z,19Z)/20:4(5Z,8Z,11Z,14Z)); Coenzyme A; Cytidine monophosphate; Cytidine triphosphate; Dihydroxyacetone phosphate; Docosahexaenoyl-CoA; Glycerol 3-phosphate; Hydrogen Ion; LPA(22:6(4Z,7Z,10Z,13Z,16Z,19Z)/0:0); NAD; NADH; PA(22:6(4Z,7Z,10Z,13Z,16Z,19Z)/20:4(5Z,8Z,11Z,14Z)); PG(22:6(4Z,7Z,10Z,13Z,16Z,19Z)/20:4(5Z,8Z,11Z,14Z)); PGP(22:6(4Z,7Z,10Z,13Z,16Z,19Z)/20:4(5Z,8Z,11Z,14Z)); Phosphate; Pyrophosphate; Water

Summary:
Cardiolipin (CL) is an important component of the inner mitochondrial membrane where it constitutes about 20% of the total lipid composition. It is essential for the optimal function of numerous enzymes that are involved in mitochondrial energy metabolism. (Wikipedia) Cardiolipin biosynthesis occurs mainly in the mitochondria, but there also exists an alternative synthesis route for CDP-diacylglycerol that takes place in the endoplasmic reticulum. This second route may supplement this pathway. All membrane-localized enzymes are coloured dark green in the image. First, dihydroxyacetone phosphate (or glycerone phosphate) from glycolysis is used by the cytosolic enzyme glycerol-3-phosphate dehydrogenase [NAD(+)] to synthesize sn-glycerol 3-phosphate. Second, the mitochondrial outer membrane enzyme glycerol-3-phosphate acyltransferase esterifies an acyl-group to the sn-1 position of sn-glycerol 3-phosphate to form 1-acyl-sn-glycerol 3-phosphate (lysophosphatidic acid or LPA). Third, the enzyme 1-acyl-sn-glycerol-3-phosphate acyltransferase converts LPA into phosphatidic acid (PA or 1,2-diacyl-sn-glycerol 3-phosphate) by esterifying an acyl-group to the sn-2 position of the glycerol backbone. PA is then transferred to the inner mitochondrial membrane to continue cardiolipin synthesis. Fourth, magnesium-dependent phosphatidate cytidylyltransferase catalyzes the conversion of PA into CDP-diacylglycerol. Fifth, CDP-diacylglycerol--glycerol-3-phosphate 3-phosphatidyltransferase synthesizes phosphatidylglycerophosphate (PGP). Sixth, phosphatidylglycerophosphatase and protein-tyrosine phosphatase dephosphorylates PGP to form phosphatidylglycerol (PG). Last, cardiolipin synthase catalyzes the synthesis of cardiolipin by transferring a phosphatidyl group from a second CDP-diacylglycerol to PG. It requires a divalent metal cation cofactor.